Biotin metabolism in Homo sapiens
Subsystem of blankName (saracardoso/Metabolic_Models), a genome-scale metabolic model of Homo sapiens. It holds 14 reactions and 4 genes.

1. MAR07662, EC 3.5.1.12
   biocytin + H2O → biotin + lysine  (nucleus)
   Genes: BTD

2. MAR07663, EC 3.5.1.12
   biocytin + H2O → biotin + lysine  (extracellular)
   Genes: BTD

3. MAR07661, EC 3.5.1.12
   biocytin + H2O → biotin + lysine  (cytosol)
   Genes: BTD

4. MAR07668, EC 6.3.4.9, 6.3.4.10, 6.3.4.11, 6.3.4.15
   ATP + biotin + H+ → biotinyl-5-AMP + PPi  (cytosol)
   Genes: HLCS

5. MAR07670, EC 6.3.4.9, 6.3.4.10, 6.3.4.11, 6.3.4.15
   apoC-lys + biotinyl-5-AMP → AMP + apoC-lys_btn + H+  (cytosol)
   Genes: HLCS

6. MAR07671, EC 3.4.-.-
   apoC-lys_btn + H2O → MAM00185c + biocytin  (cytosol)

7. MAR07669
   MAM00185c + lysine → apoC-lys + H+ + H2O  (cytosol)

8. MAR07672, EC 6.3.4.14
   apoC-lys_btn + ATP + HCO3- → ADP + carboxybiotin-carboxyl-carrier + H+ + Pi  (cytosol)
   Genes: ACACB or ACACA Closed in the default model.

9. MAR07673, EC 6.4.1.2
   acetyl-CoA + carboxybiotin-carboxyl-carrier → apoC-lys_btn + malonyl-CoA  (cytosol)
   Genes: ACACB or ACACA Closed in the default model.

10. Apocarboxylase Formation, Mitochondrial
   lysine + MAM00185m → H+ + H2O + apoC-lys  (mitochondria)

11. Holocarboxylase Synthestase (Biotin Protein Ligase), Mitochondrial, EC 3.5.1.12
   apoC-lys + biotinyl-5-AMP → AMP + H+ + apoC-lys_btn  (mitochondria)
   Genes: HLCS

12. Proteolysis of ApoC-Lys-Biotin, Mitochondrial
   H2O + apoC-lys_btn → MAM00185m + biocytin  (mitochondria)

13. Biotinidase (Biotin), Mitochondrial, EC 3.5.1.12
   H2O + biocytin → lysine + biotin  (mitochondria)
   Genes: BTD
   Evidence: PMID 12459313, 15059618

14. Biotin-[Acetyl Coenzyme A-Carboxylase] Ligase, Mitochondrial, EC 6.3.4.15
   ATP + H+ + biotin → PPi + biotinyl-5-AMP  (mitochondria)
   Genes: HLCS
   Evidence: PMID 12459313, 7842009

Genes: BTD, HLCS, ACACB, ACACA